AGORA2 Ureaplasma parvum serovar 3 str ATCC 27815: genome-scale metabolic model of Ureaplasma parvum serovar 3 str ATCC 27815 (version 2.01)
AGORA2 reconstructs the metabolism of human-associated microbes: drafts from KBase/ModelSEED refined with the DEMETER pipeline (Heinken et al. 2023, PMID 36658342).

The model has 527 reactions, 561 metabolites and 259 genes. Metabolites by compartment: cytosol 478, extracellular space 83.

Subsystems (reactions, genes):
- Exchange/demand reaction: 89, 100
- Transport, extracellular: 86, 15
- Glycerophospholipid metabolism: 83, 10
- Fatty acid synthesis: 48, 0
- Nucleotide interconversion: 34, 11
- Peptide metabolism: 18, 3
- Glycolysis/gluconeogenesis: 11, 12
- NAD metabolism: 10, 7
- Folate metabolism: 9, 5
- Pentose phosphate pathway: 9, 8
- Purine catabolism: 8, 3
- Pyrimidine catabolism: 7, 4
- Vitamin B12 metabolism: 6, 0
- CoA synthesis: 6, 0
- Pyrimidine synthesis: 5, 6
- Ubiquinone and other terpenoid-quinone biosynthesis: 5, 0
- Fructose and mannose metabolism: 5, 3
- Sulfur metabolism: 5, 3
- Arginine and proline metabolism: 4, 10
- Fatty acid oxidation: 4, 1
- Pyruvate metabolism: 4, 4
- Nucleotide salvage pathway: 4, 3
- Miscellaneous: 4, 3
- Valine, leucine, and isoleucine metabolism: 4, 0
- Thiamine metabolism: 4, 2
- Methionine and cysteine metabolism: 3, 3
- Glutathione metabolism: 3, 4
- Reactions with no subsystem: 3, 7
- Xenobiotics metabolism: 3, 3
- Vitamin B2 metabolism: 3, 2
- Cell wall biosynthesis: 3, 2
- Vitamin A metabolism: 3, 2
- Propanoate metabolism: 3, 3
- Aminosugar metabolism: 2, 1
- Atrazine degradation: 2, 1
- Terpenoid backbone biosynthesis: 2, 2
- Starch and sucrose metabolism: 2, 2
- Glutamate metabolism: 2, 1
- Glycine, serine, alanine, and threonine metabolism: 2, 0
- Glyoxylate and dicarboxylate metabolism: 2, 1
- Pentose and glucuronate interconversions: 2, 2
- Alanine and aspartate metabolism: 1, 1
- Beta-alanine metabolism: 1, 1
- Drug metabolism: 1, 1
- Nitrogen metabolism: 1, 0
- Urea cycle: 1, 0
- tRNA Charging: 1, 1
- Arachidonic acid metabolism: 1, 1
- Bile acid synthesis: 1, 1
- Lipopolysaccharide biosynthesis: 1, 1
- Histone phosphorylation: 1, 1
- Vitamin B6 metabolism: 1, 0
- Oxidative phosphorylation: 1, 1
- Nucleotide sugar metabolism: 1, 1
- ROS detoxification: 1, 1
- Others: 1, 1